AGORA2 Acinetobacter baumannii NIPH 601: Glycerophospholipid metabolism (part 2 of 2)
Organism: Acinetobacter baumannii NIPH 601
182 reactions and 26 genes.

- 1-isotetradecanoyl-sn-glycerol 3-phosphate (12-methyl-tridecanoyl, iso-C14) + fa1coa,Iso-C14:0 CoA Isotetradecanoyl-CoA -> CoA + H+ + 1,2-diisotetradecanoyl-sn-glycerol 3-phosphate (12-methyl-tridecanoyl, iso-C14) in the cytosol. isotetradecanoyl-1-acylglycerol-3-phosphate O-acyltransferase (EC 2.3.1.51), encoded by F918_RS04725 or F918_RS08195.
- CTP + H+ + 1,2-diisotetradecanoyl-sn-glycerol 3-phosphate (12-methyl-tridecanoyl, iso-C14) -> CDP-1,2-diisotetradecanoylglycerol (12-methyl-tridecanoyl, iso-C14) + Diphosphate in the cytosol. isotetradecanoyl-phosphatidate cytidylyltransferase (EC 2.7.7.41), encoded by F918_RS12255.
- CDP-1,2-diisotetradecanoylglycerol (12-methyl-tridecanoyl, iso-C14) + Glycerol 3-phosphate -> CMP + H+ + Phosphatidylglycerophosphate (12-methyltridecanoyl, iso-C14) in the cytosol. isotetradecanoyl-CDPdiacylglycerolsn-glycerol-3-phosphate 3-phosphatidyltransferase (EC 2.7.8.5), encoded by F918_RS20720.
- H2O + Phosphatidylglycerophosphate (12-methyltridecanoyl, iso-C14) -> Phosphatidylglycerol (12-methyltridecanoyl, iso-C14) + phosphate in the cytosol. isotetradecanoyl-Phosphatidylglycerophosphate phosphohydrolase (EC 3.1.3.27), encoded by F918_RS05200.
- CDP-1,2-diisotetradecanoylglycerol (12-methyl-tridecanoyl, iso-C14) + L-serine -> CMP + H+ + Phosphatidylserine (12-methyl-tridecanoyl, iso-C14) in the cytosol. isotetradecanoyl-CDPdiacylglycerol-serine O-phosphatidyltransferase (EC 2.7.8.8), encoded by F918_RS07235.
- H+ + Phosphatidylserine (12-methyl-tridecanoyl, iso-C14) -> CO2 + Phosphatidylethanolamine (12-methyl-tridecanoyl, iso-C14) in the cytosol. isotetradecanoyl-phosphatidylserine decarboxylase (EC 4.1.1.65), encoded by F918_RS05260.
- Glycerol 3-phosphate + H+ + fa3coa,Iso-C15:0 CoA Isopentadecanoyl-CoA -> 1-isopentadecanoyl-sn-glycerol 3-phosphate (13-methyl-tetradecanoyl, iso-C15) + CoA in the cytosol. isopentadecanoyl-glycerol-3-phosphate O-acyltransferase (EC 2.3.1.15), encoded by F918_RS06860.
- 1-isopentadecanoyl-sn-glycerol 3-phosphate (13-methyl-tetradecanoyl, iso-C15) + fa3coa,Iso-C15:0 CoA Isopentadecanoyl-CoA -> CoA + H+ + 1,2-diisopentadecanoyl-sn-glycerol 3-phosphate (13-methyl-tetradecanoyl, iso-C15) in the cytosol. isopentadecanoyl-1-acylglycerol-3-phosphate O-acyltransferase (EC 2.3.1.51), encoded by F918_RS08195 or F918_RS04725.
- CTP + H+ + 1,2-diisopentadecanoyl-sn-glycerol 3-phosphate (13-methyl-tetradecanoyl, iso-C15) -> CDP-1,2-diisopentadecanoylglycerol (13-methyl-tetradecanoyl, iso-C15) + Diphosphate in the cytosol. isopentadecanoyl-phosphatidate cytidylyltransferase (EC 2.7.7.41), encoded by F918_RS12255.
- CDP-1,2-diisopentadecanoylglycerol (13-methyl-tetradecanoyl, iso-C15) + Glycerol 3-phosphate -> CMP + H+ + Phosphatidylglycerophosphate (13-methyltetradecanoyl, iso-C15) in the cytosol. isopentadecanoyl-CDPdiacylglycerolsn-glycerol-3-phosphate 3-phosphatidyltransferase (EC 2.7.8.5), encoded by F918_RS20720.
- H2O + Phosphatidylglycerophosphate (13-methyltetradecanoyl, iso-C15) -> Phosphatidylglycerol (13-methyltetradecanoyl, iso-C15) + phosphate in the cytosol. isopentadecanoyl-Phosphatidylglycerophosphate phosphohydrolase (EC 3.1.3.27), encoded by F918_RS05200.
- CDP-1,2-diisopentadecanoylglycerol (13-methyl-tetradecanoyl, iso-C15) + L-serine -> CMP + H+ + Phosphatidylserine (13-methyl-tetradecanoyl, iso-C15) in the cytosol. isopentadecanoyl-CDPdiacylglycerol-serine O-phosphatidyltransferase (EC 2.7.8.8), encoded by F918_RS07235.
- H+ + Phosphatidylserine (13-methyl-tetradecanoyl, iso-C15) -> CO2 + Phosphatidylethanolamine (13-methyl-tetradecanoyl, iso-C15) in the cytosol. isopentadecanoyl-phosphatidylserine decarboxylase (EC 4.1.1.65), encoded by F918_RS05260.
- Glycerol 3-phosphate + H+ + fa6coa,Iso-C16:0 CoA Isohexadecanoyl-CoA -> 1-isohexadecanoyl-sn-glycerol 3-phosphate (14-methyl-pentadecanoyl, iso-C16) + CoA in the cytosol. isohexadecanoyl-glycerol-3-phosphate O-acyltransferase (EC 2.3.1.15), encoded by F918_RS06860.
- 1-isohexadecanoyl-sn-glycerol 3-phosphate (14-methyl-pentadecanoyl, iso-C16) + fa6coa,Iso-C16:0 CoA Isohexadecanoyl-CoA -> CoA + H+ + 1,2-diisohexadecanoyl-sn-glycerol 3-phosphate (14-methyl-pentadecanoyl, iso-C16) in the cytosol. isohexadecanoyl-1-acylglycerol-3-phosphate O-acyltransferase (EC 2.3.1.51), encoded by F918_RS08195 or F918_RS04725.
- CTP + H+ + 1,2-diisohexadecanoyl-sn-glycerol 3-phosphate (14-methyl-pentadecanoyl, iso-C16) -> CDP-1,2-diisohexadecanoylglycerol (14-methyl-pentadecanoyl, iso-C16) + Diphosphate in the cytosol. isohexadecanoyl-phosphatidate cytidylyltransferase (EC 2.7.7.41), encoded by F918_RS12255.
- CDP-1,2-diisohexadecanoylglycerol (14-methyl-pentadecanoyl, iso-C16) + Glycerol 3-phosphate -> CMP + H+ + Phosphatidylglycerophosphate (14-methylpentadecanoyl, iso-C16) in the cytosol. isohexadecanoyl-CDPdiacylglycerolsn-glycerol-3-phosphate 3-phosphatidyltransferase (EC 2.7.8.5), encoded by F918_RS20720.
- H2O + Phosphatidylglycerophosphate (14-methylpentadecanoyl, iso-C16) -> Phosphatidylglycerol (14-methylpentadecanoyl, iso-C16) + phosphate in the cytosol. isohexadecanoyl-Phosphatidylglycerophosphate phosphohydrolase (EC 3.1.3.27), encoded by F918_RS05200.
- CDP-1,2-diisohexadecanoylglycerol (14-methyl-pentadecanoyl, iso-C16) + L-serine -> CMP + H+ + Phosphatidylserine (14-methyl-pentadecanoyl, iso-C16) in the cytosol. isohexadecanoyl-CDPdiacylglycerol-serine O-phosphatidyltransferase (EC 2.7.8.8), encoded by F918_RS07235.
- H+ + Phosphatidylserine (14-methyl-pentadecanoyl, iso-C16) -> CO2 + Phosphatidylethanolamine (14-methyl-pentadecanoyl, iso-C16) in the cytosol. isohexadecanoyl-phosphatidylserine decarboxylase (EC 4.1.1.65), encoded by F918_RS05260.
- Glycerol 3-phosphate + fa11coa, Iso-C17:0 CoA Isoheptadecanoyl-CoA -> 1-isoheptadecanoyl-sn-glycerol 3-phosphate (15-methyl-hexadecanoyl, iso-C17) + CoA in the cytosol. isoheptadecanoyl-glycerol-3-phosphate O-acyltransferase (EC 2.3.1.15), encoded by F918_RS06860.
- 1-isoheptadecanoyl-sn-glycerol 3-phosphate (15-methyl-hexadecanoyl, iso-C17) + fa11coa, Iso-C17:0 CoA Isoheptadecanoyl-CoA -> CoA + 1,2-diisoheptadecanoyl-sn-glycerol 3-phosphate (15-methyl-hexadecanoyl, iso-C17) in the cytosol. isoheptadecanoyl-1-acylglycerol-3-phosphate O-acyltransferase (EC 2.3.1.51), encoded by F918_RS08195 or F918_RS04725.
- CTP + H+ + 1,2-diisoheptadecanoyl-sn-glycerol 3-phosphate (15-methyl-hexadecanoyl, iso-C17) -> CDP-1,2-diisoheptadecanoylglycerol (15-methyl-hexadecanoyl, iso-C17) + Diphosphate in the cytosol. isoheptadecanoyl-phosphatidate cytidylyltransferase (EC 2.7.7.41), encoded by F918_RS12255.
- CDP-1,2-diisoheptadecanoylglycerol (15-methyl-hexadecanoyl, iso-C17) + Glycerol 3-phosphate -> CMP + H+ + Phosphatidylglycerophosphate (15-methyl-hexadecanoyl, iso-C17) in the cytosol. isoheptadecanoyl-CDPdiacylglycerolsn-glycerol-3-phosphate 3-phosphatidyltransferase (EC 2.7.8.5), encoded by F918_RS20720.
- H2O + Phosphatidylglycerophosphate (15-methyl-hexadecanoyl, iso-C17) -> Phosphatidylglycerol (15-methyl-hexadecanoyl, iso-C17) + phosphate in the cytosol. isoheptadecanoyl-Phosphatidylglycerophosphate phosphohydrolase (EC 3.1.3.27), encoded by F918_RS05200.
- CDP-1,2-diisoheptadecanoylglycerol (15-methyl-hexadecanoyl, iso-C17) + L-serine -> CMP + H+ + Phosphatidylserine (15-methyl-hexadecanoyl, iso-C17) in the cytosol. isoheptadecanoyl-CDPdiacylglycerol-serine O-phosphatidyltransferase (EC 2.7.8.8), encoded by F918_RS07235.
- H+ + Phosphatidylserine (15-methyl-hexadecanoyl, iso-C17) -> CO2 + Phosphatidylethanolamine (15-methyl-hexadecanoyl, iso-C17) in the cytosol. isoheptadecanoyl-phosphatidylserine decarboxylase (EC 4.1.1.65), encoded by F918_RS05260.
- Glycerol 3-phosphate + NAD+ <-> Dihydroxyacetone phosphate + H+ + NADH in the cytosol. Glycerol-3-Phosphate Dehydrogenase (NAD) (EC 1.1.1.94), encoded by F918_RS10510.
- Dihydroxyacetone phosphate + H2O -> glycerone + phosphate in the cytosol. Alkaline Phosphatase (EC 3.1.3.1), encoded by F918_RS22395 or F918_RS19945.
- Glycerol 3-phosphate + NADP+ -> Dihydroxyacetone phosphate + H+ + NADPH in the cytosol. glycerol-3-phosphate dehydrogenase (NADP) (EC 1.1.1.94), encoded by F918_RS10510.
- Glycerol 3-phosphate + Ubiquinone-8 -> Dihydroxyacetone phosphate + Ubiquinol-8 in the cytosol. glycerol-3-phosphate dehydrogenase (ubiquinone-8) (EC 1.1.99.5), encoded by F918_RS08625.
- Glycerol 3-phosphate + Menaquinone 8 -> Dihydroxyacetone phosphate + Menaquinol 8 in the cytosol. glycerol-3-phosphate dehydrogenase (menaquinone-8) (EC 1.1.99.5), encoded by F918_RS08625.
- 2-Demethylmenaquinone 8 + Glycerol 3-phosphate -> 2-Demethylmenaquinol 8 + Dihydroxyacetone phosphate in the cytosol. glycerol-3-phosphate dehydrogenase (demethylmenaquinone-8) (EC 1.1.99.5), encoded by F918_RS08625.
- FAD + Glycerol 3-phosphate -> Dihydroxyacetone phosphate + FADH2 in the cytosol. glycerol 3 phosphate dehydrogenase FAD irreversible, encoded by F918_RS08625.
- CDP-1,2-ditetradecanoylglycerol + L-serine -> CMP + H+ + phosphatidylserine (ditetradecanoyl, n-C14:0) in the cytosol. Phosphatidylserine syntase (n-C14:0) (EC 2.7.8.8), encoded by F918_RS07235.
- H+ + phosphatidylserine (ditetradecanoyl, n-C14:0) -> CO2 + phosphatidylethanolamine (ditetradecanoyl, n-C14:0) in the cytosol. Phosphatidylserine decarboxylase (n-C14:0) (EC 4.1.1.65), encoded by F918_RS05260.
- ATP + CoA + Pimelate -> AMP + Pimeloyl-CoA + Diphosphate in the cytosol. 6-carboxyhexanoate-CoA ligase (EC 6.2.1.14), no gene assigned.
- 1,2-Diacyl-sn-glycerol (didodecanoyl, n-C12:0) + ATP -> ADP + H+ + 1,2-didodecanoyl-sn-glycerol 3-phosphate in the cytosol. diacylglycerol kinase (n-C12:0) (EC 2.7.1.107), encoded by F918_RS08655.
- 1,2-Diacyl-sn-glycerol (ditetradecanoyl, n-C14:0) + ATP -> ADP + H+ + 1,2-ditetradecanoyl-sn-glycerol 3-phosphate in the cytosol. diacylglycerol kinase (n-C14:0) (EC 2.7.1.107), encoded by F918_RS08655.
- 1,2-Diacyl-sn-glycerol (ditetradec-7-enoyl, n-C14:1) + ATP -> ADP + H+ + 1,2-ditetradec-7-enoyl-sn-glycerol 3-phosphate in the cytosol. diacylglycerol kinase (n-C14:1) (EC 2.7.1.107), encoded by F918_RS08655.
- 1,2-Diacyl-sn-glycerol (dihexadecanoyl, n-C16:0) + ATP -> ADP + H+ + 1,2-dihexadecanoyl-sn-glycerol 3-phosphate in the cytosol. diacylglycerol kinase (n-C16:0) (EC 2.7.1.107), encoded by F918_RS08655.
- 1,2-Diacyl-sn-glycerol (dihexadec-9-enoyl, n-C16:1) + ATP -> ADP + H+ + 1,2-dihexadec-9-enoyl-sn-glycerol 3-phosphate in the cytosol. diacylglycerol kinase (n-C16:1) (EC 2.7.1.107), encoded by F918_RS08655.
- 1,2-Diacyl-sn-glycerol (dioctadecanoyl, n-C18:0) + ATP -> ADP + H+ + 1,2-dioctadecanoyl-sn-glycerol 3-phosphate in the cytosol. diacylglycerol kinase (n-C18:0) (EC 2.7.1.107), encoded by F918_RS08655.
- 1,2-Diacyl-sn-glycerol (dioctadec-11-enoyl, n-C18:1) + ATP -> ADP + H+ + 1,2-dioctadec-11-enoyl-sn-glycerol 3-phosphate in the cytosol. diacylglycerol kinase (n-C18:1) (EC 2.7.1.107), encoded by F918_RS08655.
- sn-Glycero-3-phosphocholine + H2O -> Choline + Glycerol 3-phosphate + H+ in the cytosol. Glycerophosphodiester Phosphodiesterase (Glycerophosphocholine) (EC 3.1.4.2, 3.1.4.46), encoded by F918_RS08665 or F918_RS07545 or F918_RS21290.
- 1,2-Dianteisoheptadecanoyl-sn-glycerol + ATP -> ADP + H+ + 1,2-dianteisoheptadecanoyl-sn-glycerol 3-phosphate (14-methyl-hexadecanoyl, anteiso-C17) in the cytosol. anteisoheptadecanoyl-Diacylglycerol kinase (EC 2.7.1.107), encoded by F918_RS08655.
- 1,2-Dianteisopentadecanoyl-sn-glycerol + ATP -> ADP + H+ + 1,2-dianteisopentadecanoyl-sn-glycerol 3-phosphate (12-methyl-tetradecanoyl, anteiso-C15) in the cytosol. anteisopentadecanoyl-Diacylglycerol kinase (EC 2.7.1.107), encoded by F918_RS08655.
- 1,2-Diisoheptadecanoyl-sn-glycerol + ATP -> ADP + H+ + 1,2-diisoheptadecanoyl-sn-glycerol 3-phosphate (15-methyl-hexadecanoyl, iso-C17) in the cytosol. isoheptadecanoyl-Diacylglycerol kinase (EC 2.7.1.107), encoded by F918_RS08655.
- 1,2-Diisohexadecanoyl-sn-glycerol + ATP -> ADP + H+ + 1,2-diisohexadecanoyl-sn-glycerol 3-phosphate (14-methyl-pentadecanoyl, iso-C16) in the cytosol. isohexadecanoyl-Diacylglycerol kinase (EC 2.7.1.107), encoded by F918_RS08655.
- 1,2-Diisopentadecanoyl-sn-glycerol + ATP -> ADP + H+ + 1,2-diisopentadecanoyl-sn-glycerol 3-phosphate (13-methyl-tetradecanoyl, iso-C15) in the cytosol. isopentadecanoyl-Diacylglycerol kinase (EC 2.7.1.107), encoded by F918_RS08655.
- 1,2-Diisotetradecanoyl-sn-glycerol + ATP -> ADP + H+ + 1,2-diisotetradecanoyl-sn-glycerol 3-phosphate (12-methyl-tridecanoyl, iso-C14) in the cytosol. isotetradecanoyl-Diacylglycerol kinase (EC 2.7.1.107), encoded by F918_RS08655.
- 1-Acyl-sn-glycero-3-phosphoethanolamine (n-C12:0) + H2O -> laurate + sn-Glycero-3-phosphoethanolamine + H+ in the cytosol. Lysophospholipase L1 (2-acylglycerophosphoethanolamine, n-C12:0) (EC 3.1.1.5), encoded by F918_RS10255 or F918_RS11720 or F918_RS10045 or F918_RS11400.
- sn-Glycero-3-phosphoethanolamine + H2O -> Ethanolamine + Glycerol 3-phosphate + H+ in the cytosol. Glycerophosphodiester phosphodiesterase (Glycerophosphoethanolamine) (EC 3.1.4.46), encoded by F918_RS21290 or F918_RS07545 or F918_RS08665.
- 1-Acyl-sn-glycero-3-phosphoethanolamine (n-C14:0) + H2O -> sn-Glycero-3-phosphoethanolamine + H+ + tetradecanoate (n-C14:0) in the cytosol. Lysophospholipase L1 (2-acylglycerophosphoethanolamine, n-C14:0) (EC 3.1.1.5), encoded by F918_RS11720 or F918_RS10045 or F918_RS10255 or F918_RS11400.
- 1-Acyl-sn-glycero-3-phosphoethanolamine (n-C14:1) + H2O -> sn-Glycero-3-phosphoethanolamine + H+ + tetradecenoate (n-C14:1) in the cytosol. Lysophospholipase L1 (2-acylglycerophosphoethanolamine, n-C14:1) (EC 3.1.1.5), encoded by F918_RS11400 or F918_RS11720 or F918_RS10255 or F918_RS10045.
- 1-Acyl-sn-glycero-3-phosphoethanolamine (n-C16:0) + H2O -> sn-Glycero-3-phosphoethanolamine + H+ + Hexadecanoate (n-C16:0) in the cytosol. Lysophospholipase L1 (2-acylglycerophosphoethanolamine, n-C16:0) (EC 3.1.1.5), encoded by F918_RS10045 or F918_RS11720 or F918_RS10255 or F918_RS11400.
- 1-Acyl-sn-glycero-3-phosphoethanolamine (n-C16:1) + H2O -> sn-Glycero-3-phosphoethanolamine + H+ + Hexadecenoate (n-C16:1) in the cytosol. Lysophospholipase L1 (2-acylglycerophosphoethanolamine, n-C16:1) (EC 3.1.1.5), encoded by F918_RS11400 or F918_RS10255 or F918_RS11720 or F918_RS10045.
- 1-Acyl-sn-glycero-3-phosphoethanolamine (n-C18:0) + H2O -> sn-Glycero-3-phosphoethanolamine + H+ + octadecanoate (n-C18:0) in the cytosol. Lysophospholipase L1 (2-acylglycerophosphoethanolamine, n-C18:0) (EC 3.1.1.5), encoded by F918_RS11400 or F918_RS11720 or F918_RS10045 or F918_RS10255.
- 1-Acyl-sn-glycero-3-phosphoethanolamine (n-C18:1) + H2O -> sn-Glycero-3-phosphoethanolamine + H+ + octadecenoate (n-C18:1) in the cytosol. Lysophospholipase L1 (2-acylglycerophosphoethanolamine, n-C18:1) (EC 3.1.1.5), encoded by F918_RS11400 or F918_RS11720 or F918_RS10255 or F918_RS10045.
- 1-Acyl-sn-glycero-3-phosphoglycerol (n-C12:0) + H2O -> laurate + Glycerophosphoglycerol + H+ in the cytosol. Lysophospholipase L1 (2-acylglycerophosphoglycerol, n-C12:0) (EC 3.1.1.5), encoded by F918_RS10045 or F918_RS11720 or F918_RS10255 or F918_RS11400.
- Glycerophosphoglycerol + H2O -> Glycerol 3-phosphate + Glycerol + H+ in the cytosol. Glycerophosphodiester phosphodiesterase (Glycerophosphoglycerol) (EC 3.1.4.46), encoded by F918_RS21290 or F918_RS07545 or F918_RS08665.
- 1-Acyl-sn-glycero-3-phosphoglycerol (n-C14:0) + H2O -> Glycerophosphoglycerol + H+ + tetradecanoate (n-C14:0) in the cytosol. Lysophospholipase L1 (2-acylglycerophosphoglycerol, n-C14:0) (EC 3.1.1.5), encoded by F918_RS11720 or F918_RS10255 or F918_RS10045 or F918_RS11400.
- 1-Acyl-sn-glycero-3-phosphoglycerol (n-C14:1) + H2O -> Glycerophosphoglycerol + H+ + tetradecenoate (n-C14:1) in the cytosol. Lysophospholipase L1 (2-acylglycerophosphoglycerol, n-C14:1) (EC 3.1.1.5), encoded by F918_RS10045 or F918_RS11720 or F918_RS10255 or F918_RS11400.
- 1-Acyl-sn-glycero-3-phosphoglycerol (n-C16:0) + H2O -> Glycerophosphoglycerol + H+ + Hexadecanoate (n-C16:0) in the cytosol. Lysophospholipase L1 (2-acylglycerophosphoglycerol, n-C16:0) (EC 3.1.1.5), encoded by F918_RS11720 or F918_RS10045 or F918_RS10255 or F918_RS11400.
- 1-Acyl-sn-glycero-3-phosphoglycerol (n-C16:1) + H2O -> Glycerophosphoglycerol + H+ + Hexadecenoate (n-C16:1) in the cytosol. Lysophospholipase L1 (2-acylglycerophosphoglycerol, n-C16:1) (EC 3.1.1.5), encoded by F918_RS11400 or F918_RS10255 or F918_RS11720 or F918_RS10045.
- 1-Acyl-sn-glycero-3-phosphoglycerol (n-C18:0) + H2O -> Glycerophosphoglycerol + H+ + octadecanoate (n-C18:0) in the cytosol. Lysophospholipase L1 (2-acylglycerophosphoglycerol, n-C18:0) (EC 3.1.1.5), encoded by F918_RS11720 or F918_RS10255 or F918_RS10045 or F918_RS11400.
- 1-Acyl-sn-glycero-3-phosphoglycerol (n-C18:1) + H2O -> Glycerophosphoglycerol + H+ + octadecenoate (n-C18:1) in the cytosol. Lysophospholipase L1 (2-acylglycerophosphoglycerol, n-C18:1) (EC 3.1.1.5), encoded by F918_RS10045 or F918_RS11720 or F918_RS10255 or F918_RS11400.
- 2-dodecanoyl-sn-glycerol 3-phosphate + H2O -> laurate + Glycerol 3-phosphate + 2 H+ in the cytosol. Lysophospholipase L2 (2-acylglycerophosphotidate, n-C12:0) (EC 3.1.1.5), encoded by F918_RS11400 or F918_RS11720 or F918_RS10045 or F918_RS10255.
- 2-tetradecanoyl-sn-glycerol 3-phosphate + H2O -> Glycerol 3-phosphate + 2 H+ + tetradecanoate (n-C14:0) in the cytosol. Lysophospholipase L2 (2-acylglycerophosphotidate, n-C14:0) (EC 3.1.1.5), encoded by F918_RS11400 or F918_RS11720 or F918_RS10045 or F918_RS10255.
- 2-tetradec-7-enoyl-sn-glycerol 3-phosphate + H2O -> Glycerol 3-phosphate + 2 H+ + tetradecenoate (n-C14:1) in the cytosol. Lysophospholipase L2 (2-acylglycerophosphotidate, n-C14:1) (EC 3.1.1.5), encoded by F918_RS11720 or F918_RS10045 or F918_RS10255 or F918_RS11400.
- 2-hexadecanoyl-sn-glycerol 3-phosphate + H2O -> Glycerol 3-phosphate + 2 H+ + Hexadecanoate (n-C16:0) in the cytosol. Lysophospholipase L2 (2-acylglycerophosphotidate, n-C16:0) (EC 3.1.1.5), encoded by F918_RS11720 or F918_RS10045 or F918_RS10255 or F918_RS11400.
- 2-hexadec-9-enoyl-sn-glycerol 3-phosphate + H2O -> Glycerol 3-phosphate + 2 H+ + Hexadecenoate (n-C16:1) in the cytosol. Lysophospholipase L2 (2-acylglycerophosphotidate, n-C16:1) (EC 3.1.1.5), encoded by F918_RS11400 or F918_RS10045 or F918_RS11720 or F918_RS10255.
- 2-octadecanoyl-sn-glycerol 3-phosphate + H2O -> Glycerol 3-phosphate + 2 H+ + octadecanoate (n-C18:0) in the cytosol. Lysophospholipase L2 (2-acylglycerophosphotidate, n-C18:0) (EC 3.1.1.5), encoded by F918_RS11400 or F918_RS10255 or F918_RS11720 or F918_RS10045.
- 2-octadec-11-enoyl-sn-glycerol 3-phosphate + H2O -> Glycerol 3-phosphate + 2 H+ + octadecenoate (n-C18:1) in the cytosol. Lysophospholipase L2 (2-acylglycerophosphotidate, n-C18:1) (EC 3.1.1.5), encoded by F918_RS10255 or F918_RS11720 or F918_RS10045 or F918_RS11400.
- 2-Acyl-sn-glycero-3-phosphoethanolamine (n-C12:0) + H2O -> laurate + sn-Glycero-3-phosphoethanolamine + H+ in the cytosol. Lysophospholipase L2 (2-acylglycerophosphoethanolamine, n-C12:0) (EC 3.1.1.5), encoded by F918_RS10045 or F918_RS11720 or F918_RS10255 or F918_RS11400.
- 2-Acyl-sn-glycero-3-phosphoethanolamine (n-C14:0) + H2O -> sn-Glycero-3-phosphoethanolamine + H+ + tetradecanoate (n-C14:0) in the cytosol. Lysophospholipase L2 (2-acylglycerophosphoethanolamine, n-C14:0) (EC 3.1.1.5), encoded by F918_RS11400 or F918_RS11720 or F918_RS10255 or F918_RS10045.
- 2-Acyl-sn-glycero-3-phosphoethanolamine (n-C14:1) + H2O -> sn-Glycero-3-phosphoethanolamine + H+ + tetradecenoate (n-C14:1) in the cytosol. Lysophospholipase L2 (2-acylglycerophosphoethanolamine, n-C14:1) (EC 3.1.1.5), encoded by F918_RS11400 or F918_RS11720 or F918_RS10255 or F918_RS10045.
- 2-Acyl-sn-glycero-3-phosphoethanolamine (n-C16:0) + H2O -> sn-Glycero-3-phosphoethanolamine + H+ + Hexadecanoate (n-C16:0) in the cytosol. Lysophospholipase L2 (2-acylglycerophosphoethanolamine, n-C16:0) (EC 3.1.1.5), encoded by F918_RS11400 or F918_RS11720 or F918_RS10045 or F918_RS10255.
- 2-Acyl-sn-glycero-3-phosphoethanolamine (n-C16:1) + H2O -> sn-Glycero-3-phosphoethanolamine + H+ + Hexadecenoate (n-C16:1) in the cytosol. Lysophospholipase L2 (2-acylglycerophosphoethanolamine, n-C16:1) (EC 3.1.1.5), encoded by F918_RS11720 or F918_RS10045 or F918_RS10255 or F918_RS11400.
- 2-Acyl-sn-glycero-3-phosphoethanolamine (n-C18:0) + H2O -> sn-Glycero-3-phosphoethanolamine + H+ + octadecanoate (n-C18:0) in the cytosol. Lysophospholipase L2 (2-acylglycerophosphoethanolamine, n-C18:0) (EC 3.1.1.5), encoded by F918_RS11400 or F918_RS11720 or F918_RS10255 or F918_RS10045.
- 2-Acyl-sn-glycero-3-phosphoethanolamine (n-C18:1) + H2O -> sn-Glycero-3-phosphoethanolamine + H+ + octadecenoate (n-C18:1) in the cytosol. Lysophospholipase L2 (2-acylglycerophosphoethanolamine, n-C18:1) (EC 3.1.1.5), encoded by F918_RS10045 or F918_RS11720 or F918_RS10255 or F918_RS11400.
- 2-Acyl-sn-glycero-3-phosphoglycerol (n-C12:0) + H2O -> laurate + Glycerophosphoglycerol + H+ in the cytosol. Lysophospholipase L2 (2-acylglycerophosphoglycerol, n-C12:0) (EC 3.1.1.5), encoded by F918_RS11720 or F918_RS10255 or F918_RS10045 or F918_RS11400.
- 2-Acyl-sn-glycero-3-phosphoglycerol (n-C14:0) + H2O -> Glycerophosphoglycerol + H+ + tetradecanoate (n-C14:0) in the cytosol. Lysophospholipase L2 (2-acylglycerophosphoglycerol, n-C14:0) (EC 3.1.1.5), encoded by F918_RS11400 or F918_RS10255 or F918_RS11720 or F918_RS10045.
- 2-Acyl-sn-glycero-3-phosphoglycerol (n-C14:1) + H2O -> Glycerophosphoglycerol + H+ + tetradecenoate (n-C14:1) in the cytosol. Lysophospholipase L2 (2-acylglycerophosphoglycerol, n-C14:1) (EC 3.1.1.5), encoded by F918_RS11400 or F918_RS11720 or F918_RS10255 or F918_RS10045.
- 2-Acyl-sn-glycero-3-phosphoglycerol (n-C16:0) + H2O -> Glycerophosphoglycerol + H+ + Hexadecanoate (n-C16:0) in the cytosol. Lysophospholipase L2 (2-acylglycerophosphoglycerol, n-C16:0) (EC 3.1.1.5), encoded by F918_RS11400 or F918_RS10045 or F918_RS11720 or F918_RS10255.
- 2-Acyl-sn-glycero-3-phosphoglycerol (n-C16:1) + H2O -> Glycerophosphoglycerol + H+ + Hexadecenoate (n-C16:1) in the cytosol. Lysophospholipase L2 (2-acylglycerophosphoglycerol, n-C16:1) (EC 3.1.1.5), encoded by F918_RS10255 or F918_RS11720 or F918_RS10045 or F918_RS11400.
- 2-Acyl-sn-glycero-3-phosphoglycerol (n-C18:0) + H2O -> Glycerophosphoglycerol + H+ + octadecanoate (n-C18:0) in the cytosol. Lysophospholipase L2 (2-acylglycerophosphoglycerol, n-C18:0) (EC 3.1.1.5), encoded by F918_RS11400 or F918_RS10045 or F918_RS11720 or F918_RS10255.
- 2-Acyl-sn-glycero-3-phosphoglycerol (n-C18:1) + H2O -> Glycerophosphoglycerol + H+ + octadecenoate (n-C18:1) in the cytosol. Lysophospholipase L2 (2-acylglycerophosphoglycerol, n-C18:1) (EC 3.1.1.5), encoded by F918_RS11400 or F918_RS10255 or F918_RS11720 or F918_RS10045.